One subsystem of AGORA2 Streptococcus agalactiae MRI Z1 203, a genome-scale metabolic model of Streptococcus agalactiae MRI Z1 203, version 2.01: 11 reactions and 11 genes.

- Acetyl-CoA + Butanoyl-CoA <-> 3-Oxohexanoyl-CoA + CoA in the cytosol. acetyl-CoA C-acyltransferase (butanoyl-CoA) (r) (EC 2.3.1.16), encoded by SAG0116_RS0102385 or (WP_000796102.1 or SAG0116_RS0102385). MetaNetX MNXR343.
- Acetyl-CoA + Hexanoyl-CoA (n-C6:0CoA) <-> 3-Oxooctanoyl-CoA + CoA in the cytosol. acetyl-CoA C-acyltransferase (hexanoyl-CoA) (r) (EC 2.3.1.16), encoded by SAG0116_RS0102385. MetaNetX MNXR344.
- Acetyl-CoA + Octanoyl-CoA (n-C8:0CoA) <-> 3-Oxodecanoyl-CoA + CoA in the cytosol. acetyl-CoA C-acyltransferase (octanoyl-CoA) (r) (EC 2.3.1.16), encoded by SAG0116_RS0102385. MetaNetX MNXR345.
- Acetyl-CoA + Decanoyl-CoA (n-C10:0CoA) <-> 3-Oxododecanoyl-CoA + CoA in the cytosol. acetyl-CoA C-acyltransferase (decanoyl-CoA) (r) (EC 2.3.1.16), encoded by SAG0116_RS0102385. MetaNetX MNXR346.
- Acetyl-CoA + Dodecanoyl-CoA (n-C12:0CoA) <-> 3-Oxotetradecanoyl-CoA + CoA in the cytosol. acetyl-CoA C-acyltransferase (dodecanoyl-CoA) (r) (EC 2.3.1.16), encoded by SAG0116_RS0102385. MetaNetX MNXR347.
- Acetyl-CoA + Tetradecanoyl-CoA (n-C14:0CoA) <-> 3-oxopalmitoyl-CoA(4-) + CoA in the cytosol. acetyl-CoA C-acyltransferase (tetradecanoyl-CoA) (r) (EC 2.3.1.16), encoded by SAG0116_RS0102385. MetaNetX MNXR348.
- acyl carrier protein + Acetyl-CoA <-> Acetyl-ACP + CoA in the cytosol. Acetyl Coenzyme A Acp Transacylase (EC 2.3.1.38), encoded by SAG0116_RS0110035 and (SAG0116_RS0110060 or SAG0116_RS0104150). MetaNetX MNXR35617.
- (S)-3-Hydroxyacyl-CoA + NAD+ <-> 3-Oxoacyl-CoA + H+ + NADH in the cytosol. (3S)-3-Hydroxyacyl-CoA:NAD+ oxidoreductase, encoded by SAG0116_RS0108540.
- 3-Hydroxybutanoyl-CoA + NADP+ <-> Acetoacetyl-CoA + 2 H+ + NADPH in the cytosol. (S)-3-Hydroxybutanoyl-CoA:NADP+ oxidoreductase, encoded by SAG0116_RS0108540 or WP_000153119.1.
- acyl carrier protein + Malonyl-CoA <-> CoA + Malonyl-[acyl-carrier protein] in the cytosol. Malonyl Coenzyme A-Acp Transacylase (EC 2.3.1.85), encoded by SAG0116_RS0110050 or WP_001044784.1. MetaNetX MNXR35619.
- O2 + Palmitoyl-CoA (n-C16:0CoA) + All-trans-Retinol -> Retinyl Palmitate + CoA + H2O in the cytosol. Palmitoyl-CoA:retinol O-acyltransferase, encoded by WP_032455489.1 or SAG0116_RS0106145.

Subsystem: Fatty acid oxidation